Tetrahydrobiopterin metabolism in Streptococcus agalactiae MRI Z1 219
Subsystem of AGORA2 Streptococcus agalactiae MRI Z1 219, a genome-scale metabolic model of Streptococcus agalactiae MRI Z1 219, version 2.01. It holds 4 reactions and 3 genes.

1. GTP Cyclohydrolase I (GTPCI), EC 3.5.4.16
   GTP + Water -> 7,8-dihydroneopterin 3-triphosphate(4-) + Formate + proton  (cytosol)
   Genes: 1154882.3.833_1.peg

2. Tetrahydrobiopterin-4A-Carbinolamine Dehydratase (THBPT4ACAMDASE)
   4a-hydroxytetrahydrobiopterin -> 6,7-dihydrobiopterin + Water  (cytosol)
   Genes: WP_000403395.1

3. 6, 7-Dihydropteridine Reductase (DHPR), EC 1.5.1.34
   6,7-dihydrobiopterin + proton + Nicotinamide adenine dinucleotide - reduced -> Nicotinamide adenine dinucleotide + 5,6,7,8-tetrahydrobiopterin  (cytosol)
   Genes: SAG0167_RS111235

4. NADPH:6, 7-Dihydropteridine Oxidoreductase Ec:1.5.1.34 (r0398)
   6,7-dihydrobiopterin + proton + Nicotinamide adenine dinucleotide phosphate - reduced -> Nicotinamide adenine dinucleotide phosphate + 5,6,7,8-tetrahydrobiopterin  (cytosol)
   Genes: SAG0167_RS111235